Plant polysaccharide degradation in Streptococcus mutans TCI 256
Subsystem of AGORA2 Streptococcus mutans TCI 256, a genome-scale metabolic model of Streptococcus mutans TCI 256, version 2.01. It holds 11 reactions and 6 genes.

reaction | equation | compartment | EC | gene rule | PMID
ABGAFT: UDP-apiose:apigenin 7-O-beta-D-glucoside 2-O-beta-D-apiofuranosyltransferase | Apigenin 7-O-beta-D-glucoside + UDP-apiose ⇌ Apigenin 7-O-[beta-D-apiosyl-(1->2)-beta-D-glucoside] + H+ + UDP | cytosol | - | KAU_RS0101310 | -
DGNTH: Digalacturonate hydrolase | Digalacturonate + H2O ⇌ 2 D-Galacturonate | cytosol | - | KAU_RS0104005 or dexB | -
INULINASE: Inulin degradation by beta-2->1-fructanase | 29 H2O + Chicory inulin → 29 D-Fructose + D-glucose | cytosol | - | - | -
KESTOASEe: Beta-2-1 fructan degradation, extracellular | 2 H2O + Kestose (2 fru, 1 glc inulin-type fructo-oligosaccharide) → 2 D-Fructose + D-glucose | extracellular space | 3.2.1.65 | - | -
KESTOPTASEe: Beta-2-1 fructan degradation, extracellular | 4 H2O + Kestopentaose (4 fru, 1 glc inulin-type fructo-oligosaccharide) → 4 D-Fructose + D-glucose | extracellular space | 3.2.1.65 | - | -
KESTOTTRASEe: Beta-2-1 fructan degradation, extracellular | 3 H2O + Kestotetraose (3 fru, 1 glc inulin-type fructo-oligosaccharide) → 3 D-Fructose + D-glucose | extracellular space | 3.2.1.65 | - | -
STYSGH: a-galactosidase (stachyose) | H2O + Stachyose ⇌ D-Galactose + Raffinose | cytosol | 3.2.1.22 | WP_019319996.1 or KAU_RS0103975 | -
RAFGH: Raffinose galactohydrolase | H2O + Raffinose → D-Galactose + Sucrose | cytosol | 3.2.1.22 | WP_019319996.1 or KAU_RS0103975 | -
SUCR: sucrose hydrolyzing enzyme | H2O + Sucrose → D-Fructose + D-glucose | cytosol | 3.2.1.26 | - | -
RAFH: raffinose hydrolyzing enzyme | H2O + Raffinose → D-Fructose + Melibiose | cytosol | 3.2.1.26 | KAU_RS0100355 | -
GALS3: a-galactosidase (melibiose) | H2O + Melibiose → D-Galactose + D-glucose | cytosol | 3.2.1.22 | WP_019319996.1 or KAU_RS0103975 | -

Genes: KAU_RS0101310, KAU_RS0104005, dexB, WP_019319996.1, KAU_RS0103975, KAU_RS0100355